Pathway: Metabolic pathways - Mesorhizobium sp. WSM1497 (part 10 of 10)
KEGG pathway mesw01100
Organism: Mesorhizobium sp. WSM1497 (Prokaryotes > Bacteria > Alphaproteobacteria > Mesorhizobium)
Genes are placed on KEGG's reference pathway by orthology. The organism may not use every step.

[Further reactions]
  Deoxyuridine <=> dUMP. dUMP + H2O <=> Deoxyuridine + Orthophosphate (R02102, EC 3.1.3.5, 3.1.3.89). Catalysed by 5'-nucleotidase: A9K65_013765, A9K65_030790; 5'/3'-nucleotidase: A9K65_007550, A9K65_018855; 5'-nucleotidase: A9K65_026405; 5'-nucleotidase / UDP-sugar diphosphatase: A9K65_009865.
  Deoxyuridine <=> Uracil. Deoxyuridine + Orthophosphate <=> Uracil + 2-Deoxy-D-ribose 1-phosphate (R02484, EC 2.4.2.4, 2.4.2.1). Catalysed by thymidine phosphorylase: A9K65_009340; purine-nucleoside phosphorylase: A9K65_009345; purine-nucleoside phosphorylase: A9K65_022715.
  (R)-Lactaldehyde <=> Methylglyoxal. (R)-Lactaldehyde + NAD+ <=> Methylglyoxal + NADH + H+ (R02527, EC 1.1.1.79). Catalysed by glyoxylate/hydroxypyruvate reductase: A9K65_000360, A9K65_020980.
  (R)-S-Lactoylglutathione <=> Methylglyoxal. (R)-S-Lactoylglutathione <=> Glutathione + Methylglyoxal (R02530, EC 4.4.1.5). Catalysed by lactoylglutathione lyase: A9K65_019000, A9K65_022685.
  beta-D-Fructose 6-phosphate <=> alpha-D-Glucose 6-phosphate. alpha-D-Glucose 6-phosphate <=> beta-D-Fructose 6-phosphate (R02740, EC 5.3.1.9). Catalysed by glucose-6-phosphate isomerase: A9K65_000590, A9K65_021025.
  2-Deoxy-D-ribose 1-phosphate <=> 2-Deoxy-D-ribose 5-phosphate (R02749, EC 5.4.2.7). Catalysed by phosphopentomutase: A9K65_032365.
  2-Deoxy-D-ribose 5-phosphate <=> D-Glyceraldehyde 3-phosphate. 2-Deoxy-D-ribose 5-phosphate <=> D-Glyceraldehyde 3-phosphate + Acetaldehyde (R01066, EC 4.1.2.4). Catalysed by deoxyribose-phosphate aldolase: A9K65_003525.
  2-Deoxy-D-ribose 5-phosphate <=> Deoxyribose. 2-Deoxy-D-ribose 5-phosphate + ADP <=> Deoxyribose + ATP (R02750, EC 2.7.1.15). Catalysed by ribokinase: A9K65_006970, A9K65_009185, A9K65_013345, A9K65_024365.
  3-Oxoacyl-[acyl-carrier protein] <=> (3R)-3-Hydroxyacyl-[acyl-carrier protein]. (3R)-3-Hydroxyacyl-[acyl-carrier protein] + NADP+ <=> 3-Oxoacyl-[acyl-carrier protein] + NADPH + H+ (R02767, EC 1.1.1.100). Catalysed by 3-oxoacyl-[acyl-carrier protein] reductase: A9K65_003250, A9K65_011040, fabG, A9K65_013350, A9K65_020595, A9K65_022865, A9K65_024345, A9K65_026125, A9K65_031615.
  (3R)-3-Hydroxyacyl-[acyl-carrier protein] <=> trans-2,3-Dehydroacyl-[acyl-carrier protein]. (3R)-3-Hydroxyacyl-[acyl-carrier protein] <=> trans-2,3-Dehydroacyl-[acyl-carrier protein] + H2O (R10208, EC 4.2.1.59). Catalysed by 3-hydroxyacyl-[acyl-carrier protein] dehydratase / trans-2-decenoyl-[acyl-carrier protein] isomerase: A9K65_000050; 3-hydroxyacyl-[acyl-carrier-protein] dehydratase: A9K65_022160.
  UDP-N-acetylmuramoyl-L-alanine <=> UDP-N-acetylmuramoyl-L-alanyl-D-glutamate. ATP + UDP-N-acetylmuramoyl-L-alanine + D-Glutamate <=> ADP + Orthophosphate + UDP-N-acetylmuramoyl-L-alanyl-D-glutamate (R02783, EC 6.3.2.9). Catalysed by UDP-N-acetylmuramoylalanine--D-glutamate ligase: A9K65_017065.
  UDP-N-acetylmuramoyl-L-alanyl-gamma-D-glutamyl-L-lysine <=> UDPMurNAc(oyl-L-Ala-D-gamma-Glu-L-Lys-D-Ala-D-Ala). ATP + UDP-N-acetylmuramoyl-L-alanyl-gamma-D-glutamyl-L-lysine + D-Alanyl-D-alanine <=> ADP + Orthophosphate + UDPMurNAc(oyl-L-Ala-D-gamma-Glu-L-Lys-D-Ala-D-Ala) (R04573, EC 6.3.2.10). Catalysed by UDP-N-acetylmuramoyl-tripeptide--D-alanyl-D-alanine ligase: A9K65_017055.
  UDPMurNAc(oyl-L-Ala-D-gamma-Glu-L-Lys-D-Ala-D-Ala) <=> MurAc(oyl-L-Ala-D-gamma-Glu-L-Lys-D-Ala-D-Ala)-diphospho-undecaprenol. UDPMurNAc(oyl-L-Ala-D-gamma-Glu-L-Lys-D-Ala-D-Ala) + di-trans,poly-cis-Undecaprenyl phosphate <=> UMP + MurAc(oyl-L-Ala-D-gamma-Glu-L-Lys-D-Ala-D-Ala)-diphospho-undecaprenol (R05629, EC 2.7.8.13). Catalysed by phospho-N-acetylmuramoyl-pentapeptide-transferase: A9K65_017060.
  MurAc(oyl-L-Ala-D-gamma-Glu-L-Lys-D-Ala-D-Ala)-diphospho-undecaprenol <=> Undecaprenyl-diphospho-N-acetylmuramoyl-(N-acetylglucosamine)-L-alanyl-gamma-D-glutamyl-L-lysyl-D-alanyl-D-alanine. MurAc(oyl-L-Ala-D-gamma-Glu-L-Lys-D-Ala-D-Ala)-diphospho-undecaprenol + UDP-N-acetyl-alpha-D-glucosamine <=> Undecaprenyl-diphospho-N-acetylmuramoyl-(N-acetylglucosamine)-L-alanyl-gamma-D-glutamyl-L-lysyl-D-alanyl-D-alanine + UDP (R05662, EC 2.4.1.227). Catalysed by UDP-N-acetylglucosamine--N-acetylmuramyl-(pentapeptide) pyrophosphoryl-undecaprenol N-acetylglucosamine transferase: A9K65_017075.
  XTP <=> Xanthosine 5'-phosphate. XTP + H2O <=> Xanthosine 5'-phosphate + Diphosphate (R02720, EC 3.6.1.66). Catalysed by XTP/dITP diphosphohydrolase: A9K65_003940.
  5-Hydroxyindoleacetaldehyde <=> Serotonin. Serotonin + H2O + Oxygen <=> 5-Hydroxyindoleacetaldehyde + Ammonia + Hydrogen peroxide (R02908, EC 1.4.3.4). Catalysed by monoamine oxidase: A9K65_004895, A9K65_007425.
  Pantetheine <=> Pantetheine 4'-phosphate. ATP + Pantetheine <=> ADP + Pantetheine 4'-phosphate (R02971, EC 2.7.1.33). Catalysed by type I pantothenate kinase: A9K65_002375.
  UDP-N-acetylmuramoyl-L-alanine <=> UDP-N-acetylmuramate. ATP + UDP-N-acetylmuramate + L-Alanine <=> ADP + Orthophosphate + UDP-N-acetylmuramoyl-L-alanine (R03193, EC 6.3.2.8). Catalysed by UDP-N-acetylmuramate--alanine ligase: A9K65_017080.
  4-Trimethylammoniobutanal <=> 4-Trimethylammoniobutanoate. 4-Trimethylammoniobutanal + NAD+ + H2O <=> 4-Trimethylammoniobutanoate + NADH + H+ (R03283, EC 1.2.1.3). Catalysed by aldehyde dehydrogenase (NAD+): A9K65_003530, A9K65_014930, A9K65_020830, A9K65_029450.
  3-Hydroxyphenylacetate <=> 3,4-Dihydroxyphenylacetate. 3-Hydroxyphenylacetate + Oxygen + NADH + H+ <=> 3,4-Dihydroxyphenylacetate + NAD+ + H2O (R03299, EC 1.14.14.9). Catalysed by 4-hydroxyphenylacetate 3-monooxygenase: A9K65_003390.
  2-Carboxy-2,5-dihydro-5-oxofuran-2-acetate <=> 3-Carboxy-cis,cis-muconate (R03307, EC 5.5.1.2). Catalysed by 3-carboxy-cis,cis-muconate cycloisomerase: A9K65_028535.
  3-Carboxy-cis,cis-muconate <=> 3,4-Dihydroxybenzoate. 3,4-Dihydroxybenzoate + Oxygen <=> 3-Carboxy-cis,cis-muconate (R01631, EC 1.13.11.3). Catalysed by protocatechuate 3,4-dioxygenase, alpha subunit: A9K65_028540.
  2-Carboxy-2,5-dihydro-5-oxofuran-2-acetate <=> 2-Oxo-2,3-dihydrofuran-5-acetate. 2-Carboxy-2,5-dihydro-5-oxofuran-2-acetate <=> 2-Oxo-2,3-dihydrofuran-5-acetate + CO2 (R03470, EC 4.1.1.44). Catalysed by 4-carboxymuconolactone decarboxylase: A9K65_028550.
  2',3'-Cyclic AMP <=> 3'-AMP. 2',3'-Cyclic AMP + H2O <=> 3'-AMP (R03537, EC 3.1.4.16). Catalysed by 2',3'-cyclic-nucleotide 2'-phosphodiesterase: A9K65_006450.
  3'-AMP <=> Adenosine. 3'-AMP + H2O <=> Adenosine + Orthophosphate (R01562, EC 3.1.3.6). Catalysed by 5'/3'-nucleotidase: A9K65_007550, A9K65_018855.
  2',3'-Cyclic UMP <=> 3'-UMP. 2',3'-Cyclic UMP + H2O <=> 3'-UMP (R03538, EC 3.1.4.16). Catalysed by 2',3'-cyclic-nucleotide 2'-phosphodiesterase: A9K65_006450.
  3'-UMP <=> Uridine. 3'-UMP + H2O <=> Uridine + Orthophosphate (R01877, EC 3.1.3.6). Catalysed by 5'/3'-nucleotidase: A9K65_007550, A9K65_018855.
  Carbamate <=> Carbamoyl phosphate. ATP + Carbamate <=> ADP + Carbamoyl phosphate (R01395, EC 6.3.5.5). Catalysed by carbamoyl-phosphate synthase large subunit: A9K65_011940; carbamoyl-phosphate synthase small subunit: A9K65_012030.
  L-Selenocysteine <=> L-Alanine + Hydrogen selenide. L-Selenocysteine + Reduced acceptor <=> Hydrogen selenide + L-Alanine + Acceptor (R03599, EC 4.4.1.16). Catalysed by cysteine desulfurase / selenocysteine lyase: A9K65_024250.
  5,6-Dihydroxyindole <=> Indole-5,6-quinone. 2 5,6-Dihydroxyindole + Oxygen <=> 2 Indole-5,6-quinone + 2 H2O (R04884, EC 1.14.18.1). Catalysed by tyrosinase: A9K65_029890.
  Aminoacetone <=> Methylglyoxal. Aminoacetone + H2O + Oxygen <=> Methylglyoxal + Ammonia + Hydrogen peroxide (R02529, EC 1.4.3.4). Catalysed by monoamine oxidase: A9K65_004895, A9K65_007425.
  Phylloquinone <=> Phylloquinol. Phylloquinone + NADH + H+ <=> Phylloquinol + NAD+ (R03816, EC 1.6.5.2). Catalysed by NAD(P)H dehydrogenase (quinone): A9K65_017610.
  Glutaminyl-tRNA <=> L-Glutamyl-tRNA(Gln). Glutaminyl-tRNA + L-Glutamate + Orthophosphate + ADP <=> L-Glutamyl-tRNA(Gln) + L-Glutamine + ATP + H2O (R03905, EC 6.3.5.7). Catalysed by aspartyl-tRNA(Asn)/glutamyl-tRNA(Gln) amidotransferase subunit A: A9K65_008705, gatA (A9K65_022325); aspartyl-tRNA(Asn)/glutamyl-tRNA(Gln) amidotransferase subunit B: gatB (A9K65_019095); aspartyl-tRNA(Asn)/glutamyl-tRNA(Gln) amidotransferase subunit C: A9K65_022335.
  2',3'-Cyclic CMP <=> 3'-CMP. 2',3'-Cyclic CMP + H2O <=> 3'-CMP (R03929, EC 3.1.4.16). Catalysed by 2',3'-cyclic-nucleotide 2'-phosphodiesterase: A9K65_006450.
  3'-CMP <=> Cytidine. 3'-CMP + H2O <=> Cytidine + Orthophosphate (R02370, EC 3.1.3.6). Catalysed by 5'/3'-nucleotidase: A9K65_007550, A9K65_018855.
  2-Hydroxyglutarate <=> 2-Hydroxyglutaryl-CoA. Acetyl-CoA + 2-Hydroxyglutarate <=> Acetate + 2-Hydroxyglutaryl-CoA (R04000, EC 2.8.3.12). Catalysed by glutaconate CoA-transferase, subunit A: A9K65_005650; glutaconate CoA-transferase, subunit B: A9K65_005655.
  3-Hydroxyisovaleryl-CoA <=> 3-Methylcrotonyl-CoA. 3-Hydroxyisovaleryl-CoA <=> 3-Methylcrotonyl-CoA + H2O (R04137, EC 4.2.1.17). Catalysed by enoyl-CoA hydratase: A9K65_032375; 3-hydroxyacyl-CoA dehydrogenase / enoyl-CoA hydratase / 3-hydroxybutyryl-CoA epimerase: A9K65_032190.
  2-Aminoethylphosphonate <=> Phosphonoacetaldehyde. 2-Aminoethylphosphonate + Pyruvate <=> Phosphonoacetaldehyde + L-Alanine (R04152, EC 2.6.1.37). Catalysed by 2-aminoethylphosphonate-pyruvate transaminase: A9K65_028940.
  alpha-D-Galactosyl-(1->4)-beta-D-galactosyl-(1->4)-beta-D-glucosyl-(1<->1)-ceramide <=> Lactosylceramide. alpha-D-Galactosyl-(1->4)-beta-D-galactosyl-(1->4)-beta-D-glucosyl-(1<->1)-ceramide + H2O <=> D-Galactose + Lactosylceramide (R03618, EC 3.2.1.22). Catalysed by alpha-galactosidase: A9K65_012370, A9K65_012395.
  (2S,3S)-3-Hydroxy-2-methylbutanoyl-CoA <=> 2-Methylacetoacetyl-CoA. (2S,3S)-3-Hydroxy-2-methylbutanoyl-CoA + NAD+ <=> 2-Methylacetoacetyl-CoA + NADH + H+ (R04203, EC 1.1.1.35). Catalysed by 3-hydroxyacyl-CoA dehydrogenase / enoyl-CoA hydratase / 3-hydroxybutyryl-CoA epimerase: A9K65_032190.
  (2S,3S)-3-Hydroxy-2-methylbutanoyl-CoA <=> 2-Methylbut-2-enoyl-CoA. (2S,3S)-3-Hydroxy-2-methylbutanoyl-CoA <=> 2-Methylbut-2-enoyl-CoA + H2O (R04204, EC 4.2.1.17). Catalysed by enoyl-CoA hydratase: A9K65_032375; 3-hydroxyacyl-CoA dehydrogenase / enoyl-CoA hydratase / 3-hydroxybutyryl-CoA epimerase: A9K65_032190.
  2-Methylbut-2-enoyl-CoA <=> (S)-2-Methylbutanoyl-CoA. (S)-2-Methylbutanoyl-CoA + Acceptor <=> 2-Methylbut-2-enoyl-CoA + Reduced acceptor (R03172, EC 1.3.8.7). Catalysed by acyl-CoA dehydrogenase: A9K65_002135, A9K65_009555.
  O-1-Alk-1-enyl-2-acyl-sn-glycero-3-phosphoethanolamine <=> 1-Alkenyl-2-acylglycerol. O-1-Alk-1-enyl-2-acyl-sn-glycero-3-phosphoethanolamine + H2O <=> 1-Alkenyl-2-acylglycerol + Ethanolamine phosphate (R07381, EC 3.1.4.3). Catalysed by phospholipase C: A9K65_013810.
  Phenylpropanoate <=> cis-3-(Carboxy-ethyl)-3,5-cyclo-hexadiene-1,2-diol. Phenylpropanoate + Oxygen + NADH + H+ <=> cis-3-(Carboxy-ethyl)-3,5-cyclo-hexadiene-1,2-diol + NAD+ (R06782, EC 1.14.12.19). Catalysed by 3-phenylpropionate/trans-cinnamate dioxygenase ferredoxin reductase component: A9K65_000215, A9K65_002450; 3-phenylpropionate/trans-cinnamate dioxygenase ferredoxin component: A9K65_002455, A9K65_016415.
  5-Hydroxyindoleacetaldehyde <=> 5-Hydroxyindoleacetate. 5-Hydroxyindoleacetaldehyde + NAD+ + H2O <=> 5-Hydroxyindoleacetate + H+ + NADH (R04903, EC 1.2.1.3). Catalysed by aldehyde dehydrogenase (NAD+): A9K65_003530, A9K65_014930, A9K65_020830, A9K65_029450.
  5-Hydroxykynurenamine <=> 4,6-Dihydroxyquinoline. 5-Hydroxykynurenamine + H2O + Oxygen <=> 4,6-Dihydroxyquinoline + Ammonia + Hydrogen peroxide + H2O (R04908, EC 1.4.3.4). Catalysed by monoamine oxidase: A9K65_004895, A9K65_007425.
  5-Hydroxykynurenamine <=> 5-Hydroxykynurenine. 5-Hydroxykynurenamine + CO2 <=> 5-Hydroxykynurenine (R04909, EC 4.1.1.28). Catalysed by aromatic-L-amino-acid/L-tryptophan decarboxylase: A9K65_003820, A9K65_022490, A9K65_024435.
  Se-Methyl-L-selenocysteine <=> Methaneselenol. Se-Methyl-L-selenocysteine + H2O <=> Pyruvate + Ammonia + Methaneselenol (R09366, EC 4.4.1.1). Catalysed by cystathionine gamma-lyase: A9K65_004345, A9K65_017025.
  L-Selenocystathionine <=> Selenohomocysteine. L-Selenocystathionine + H2O <=> Selenohomocysteine + Ammonia + Pyruvate (R04941, EC 4.4.1.13). Catalysed by cysteine-S-conjugate beta-lyase: A9K65_025660.
  Selenohomocysteine <=> L-Selenomethionine. Selenohomocysteine + 5-Methyltetrahydropteroyltri-L-glutamate <=> L-Selenomethionine + Tetrahydropteroyltri-L-glutamate (R09365, EC 2.1.1.13). Catalysed by 5-methyltetrahydrofolate--homocysteine methyltransferase: A9K65_012510, A9K65_018180, A9K65_018300.
  L-Selenomethionine <=> Methaneselenol. L-Selenomethionine + H2O <=> Methaneselenol + Ammonia + 2-Oxobutanoate (R04770, EC 4.4.1.1, 4.4.1.11). Catalysed by cystathionine gamma-lyase: A9K65_004345, A9K65_017025; methionine-gamma-lyase: A9K65_016870.
  L-Selenomethionine <=> Selenomethionyl-tRNA(Met). ATP + L-Selenomethionine + tRNA(Met) <=> AMP + Diphosphate + Selenomethionyl-tRNA(Met) (R04773, EC 6.1.1.10). Catalysed by methionyl-tRNA synthetase: A9K65_020345.
  2',3'-Cyclic GMP <=> Guanosine 3'-phosphate. 2',3'-Cyclic GMP + H2O <=> Guanosine 3'-phosphate (R05135, EC 3.1.4.16). Catalysed by 2',3'-cyclic-nucleotide 2'-phosphodiesterase: A9K65_006450.
  Guanosine 3'-phosphate <=> Guanosine. Guanosine 3'-phosphate + H2O <=> Guanosine + Orthophosphate (R02148, EC 3.1.3.6). Catalysed by 5'/3'-nucleotidase: A9K65_007550, A9K65_018855.
  trans-3-Chloroacrylic acid <=> trans-3-Chloroallyl aldehyde. trans-3-Chloroallyl aldehyde + H2O <=> trans-3-Chloroacrylic acid + 2 H+ (R05237, EC 1.2.1.3). Catalysed by aldehyde dehydrogenase (NAD+): A9K65_003530, A9K65_014930, A9K65_020830, A9K65_029450.
  trans-3-Chloroallyl aldehyde <=> trans-3-Chloro-2-propene-1-ol. trans-3-Chloro-2-propene-1-ol + NAD+ <=> trans-3-Chloroallyl aldehyde + NADH + H+ (R05233, EC 1.1.1.1). Catalysed by alcohol dehydrogenase: A9K65_018640; S-(hydroxymethyl)glutathione dehydrogenase / alcohol dehydrogenase: A9K65_008435, A9K65_010740, A9K65_023155.
  cis-3-Chloroacrylic acid <=> cis-3-Chloroallyl aldehyde. cis-3-Chloroallyl aldehyde + H2O <=> cis-3-Chloroacrylic acid + 2 H+ (R05238, EC 1.2.1.3). Catalysed by aldehyde dehydrogenase (NAD+): A9K65_003530, A9K65_014930, A9K65_020830, A9K65_029450.
  cis-3-Chloroallyl aldehyde <=> cis-3-Chloro-2-propene-1-ol. cis-3-Chloro-2-propene-1-ol + NAD+ <=> cis-3-Chloroallyl aldehyde + NADH + H+ (R05234, EC 1.1.1.1). Catalysed by alcohol dehydrogenase: A9K65_018640; S-(hydroxymethyl)glutathione dehydrogenase / alcohol dehydrogenase: A9K65_008435, A9K65_010740, A9K65_023155.
  Chloroacetic acid <=> Chloroacetaldehyde. Chloroacetaldehyde + NAD+ + H2O <=> Chloroacetic acid + NADH + H+ (R05286, EC 1.2.1.3). Catalysed by aldehyde dehydrogenase (NAD+): A9K65_003530, A9K65_014930, A9K65_020830, A9K65_029450.
  Chloroacetic acid <=> Glycolate. Chloroacetic acid + H2O <=> Glycolate + Hydrochloric acid (R05287, EC 3.8.1.2, 3.8.1.3). Catalysed by 2-haloacid dehalogenase: A9K65_020960, A9K65_027015; haloacetate dehalogenase: A9K65_016095.
  2-Chloromaleylacetate <=> 2-Maleylacetate. 2-Chloromaleylacetate + NADH <=> 2-Maleylacetate + NAD+ + Cl- (R05355, EC 1.3.1.32). Catalysed by maleylacetate reductase: A9K65_029220.
  4-Chlorophenol <=> 4-Chlorocatechol. 4-Chlorophenol + Oxygen + NADPH + H+ <=> 4-Chlorocatechol + NADP+ + H2O (R05441, EC 1.14.13.20). Catalysed by 2,4-dichlorophenol 6-monooxygenase: A9K65_029190.
  4-Chlorocatechol <=> 5-Chloro-2-hydroxymuconic semialdehyde. 4-Chlorocatechol + Oxygen <=> 5-Chloro-2-hydroxymuconic semialdehyde (R05406, EC 1.13.11.2). Catalysed by catechol 2,3-dioxygenase: A9K65_024065.
  Biuret <=> Urea-1-carboxylate. Biuret + H2O <=> Urea-1-carboxylate + Ammonia (R05563, EC 3.5.1.84). Catalysed by biuret amidohydrolase: A9K65_005700.
  Cobalt-precorrin 3 <=> Cobalt-precorrin 4. Cobalt-precorrin 3 + S-Adenosyl-L-methionine <=> Cobalt-precorrin 4 + S-Adenosyl-L-homocysteine (R05809, EC 2.1.1.131). Catalysed by precorrin-3B C17-methyltransferase / cobalt-factor III methyltransferase: A9K65_017735.
  D-Sorbitol <=> Sorbitol 6-phosphate. Protein N(pi)-phospho-L-histidine + D-Sorbitol <=> Protein histidine + Sorbitol 6-phosphate (R05820, EC 2.7.1.198). Catalysed by glucitol/sorbitol PTS system EIIA component: A9K65_007585; glucitol/sorbitol PTS system EIIB component: A9K65_007580; glucitol/sorbitol PTS system EIIC component: A9K65_007575.
  L-Allothreonine <=> Glycine. L-Allothreonine <=> Glycine + Acetaldehyde (R06171, EC 4.1.2.48). Catalysed by threonine aldolase: A9K65_009805.
  (R,R)-Tartaric acid <=> 2-Hydroxy-3-oxosuccinate. (R,R)-Tartaric acid + NAD+ <=> 2-Hydroxy-3-oxosuccinate + NADH + H+ (R06180, EC 1.1.1.93). Catalysed by tartrate dehydrogenase/decarboxylase / D-malate dehydrogenase: A9K65_020940, A9K65_020970.
  FADH2 <=> FAD. FADH2 + NAD+ <=> FAD + NADH + H+ (R09748, EC 1.5.1.36). Catalysed by flavin-dependent trigonelline monooxygenase, reductase component: A9K65_034090.
  1D-chiro-Inositol <=> 1-Keto-D-chiro-inositol. 1D-chiro-Inositol + NAD+ <=> 1-Keto-D-chiro-inositol + NADH + H+ (R09951, EC 1.1.1.369). Catalysed by myo-inositol 2-dehydrogenase / D-chiro-inositol 1-dehydrogenase: A9K65_002485.
  1-Keto-D-chiro-inositol <=> 2,4,6/3,5-Pentahydroxycyclohexanone (R09952, EC 5.3.99.11). Catalysed by 2-keto-myo-inositol isomerase: A9K65_031590, A9K65_031680.
  2-Dehydro-3-deoxy-L-fuconate <=> 2,4-Diketo-3-deoxy-L-fuconate. 2-Dehydro-3-deoxy-L-fuconate + NAD+ <=> 2,4-Diketo-3-deoxy-L-fuconate + NADH + H+ (R10690, EC 1.1.1.434). Catalysed by 2-dehydro-3-deoxy-L-fuconate 4-dehydrogenase: A9K65_003535.
  L-Allothreonine <=> L-2-Amino-3-oxobutanoic acid. L-Allothreonine + NADP+ <=> L-2-Amino-3-oxobutanoic acid + NADPH + H+ (R10851, EC 1.1.1.381). Catalysed by 3-hydroxy acid dehydrogenase / malonic semialdehyde reductase: A9K65_014195.
  (S)-2-Aminobutanoate <=> 2-Oxobutanoate. (S)-2-Aminobutanoate + 2-Oxoglutarate <=> 2-Oxobutanoate + L-Glutamate (R10991, EC 2.6.1.42). Catalysed by branched-chain amino acid aminotransferase: A9K65_011450, A9K65_027010.
  (S)-2-Aminobutanoate <=> gamma-L-Glutamyl-L-2-aminobutyrate. ATP + L-Glutamate + (S)-2-Aminobutanoate <=> ADP + Orthophosphate + gamma-L-Glutamyl-L-2-aminobutyrate (R10993, EC 6.3.2.2). Catalysed by glutamate---cysteine ligase: A9K65_013150.
  gamma-L-Glutamyl-L-2-aminobutyrate <=> Ophthalmate. ATP + gamma-L-Glutamyl-L-2-aminobutyrate + Glycine <=> ADP + Orthophosphate + Ophthalmate (R10994, EC 6.3.2.3). Catalysed by glutathione synthase: A9K65_003705.
  Isomaltose <=> D-Glucose. Isomaltose + H2O <=> alpha-D-Glucose + D-Glucose (R01718, EC 3.2.1.10). Catalysed by oligo-1,6-glucosidase: A9K65_013760.
  H. pylori KDO2-lipid IVA <=> Stearoyl-KDO2-lipid IVA. Octadecanoyl-[acyl-carrier protein] + H. pylori KDO2-lipid IVA <=> Stearoyl-KDO2-lipid IVA + Acyl-carrier protein (R12193, EC 2.3.1.-). Catalysed by Kdo2-lipid IVA lauroyltransferase/acyltransferase: A9K65_018455.
  Acyl-[acyl-carrier protein] <=> Acyl phosphate. Acyl-[acyl-carrier protein] + Orthophosphate <=> Acyl phosphate + Acyl-carrier protein (R12240, EC 2.3.1.274). Catalysed by phosphate acyltransferase: A9K65_024635.
  Acyl-[acyl-carrier protein] + Malonyl-[acyl-carrier protein] <=> 3-Oxoacyl-[acyl-carrier protein] + CO2 + Acyl-carrier protein (R02768, EC 2.3.1.179, 2.3.1.41). Catalysed by 3-oxoacyl-[acyl-carrier-protein] synthase I: A9K65_000055, A9K65_033220; 3-oxoacyl-[acyl-carrier-protein] synthase II: A9K65_002840, A9K65_018465, A9K65_018470, A9K65_026115.
  Magnesium protoporphyrin monomethyl ester + S-Adenosyl-L-methionine + H2O <=> 13(1)-Hydroxy-magnesium-protoporphyrin IX 13-monomethyl ester + 5'-Deoxyadenosine + L-Methionine (R06268, EC 1.21.98.3). Catalysed by anaerobic magnesium-protoporphyrin IX monomethyl ester cyclase: A9K65_003115.
  13(1)-Hydroxy-magnesium-protoporphyrin IX 13-monomethyl ester + S-Adenosyl-L-methionine <=> 13(1)-Oxo-magnesium-protoporphyrin IX 13-monomethyl ester + 5'-Deoxyadenosine + L-Methionine (R06269, EC 1.21.98.3). Catalysed by anaerobic magnesium-protoporphyrin IX monomethyl ester cyclase: A9K65_003115.
  13(1)-Oxo-magnesium-protoporphyrin IX 13-monomethyl ester + S-Adenosyl-L-methionine <=> Divinylprotochlorophyllide + 5'-Deoxyadenosine + L-Methionine (R06270, EC 1.21.98.3). Catalysed by anaerobic magnesium-protoporphyrin IX monomethyl ester cyclase: A9K65_003115.

[Other genes on the map]
  A9K65_029960: cytochrome-c oxidase, cbb3-type subunit I [K00404; EC 7.1.1.9]
  A9K65_029955: cytochrome-c oxidase, cbb3-type subunit II [K00405]
  A9K65_029945: cytochrome-c oxidase, cbb3-type subunit III [K00406]
  A9K65_034185: cytochrome C [K00406]
  A9K65_029950: CcoQ/FixQ family Cbb3-type cytochrome c oxidase assembly chaperone [K00407]
  A9K65_011290: ubiquinol-cytochrome c reductase iron-sulfur subunit [K00411; EC 7.1.1.8]
  A9K65_011295: cytochrome b [K00412]
  A9K65_011300: cytochrome c1 family protein [K00413]
  A9K65_027940: F0F1 ATP synthase subunit A [K02108]
  A9K65_027925: ATP F0F1 synthase subunit B [K02109]
  A9K65_027930: ATP F0F1 synthase subunit B' [K02109]
  A9K65_027935: ATP F0F1 synthase subunit C [K02110]
  A9K65_006095: ATP synthase subunit alpha [K02111; EC 7.1.2.2, 7.2.2.1]
  A9K65_006105: ATP synthase subunit beta [K02112; EC 7.1.2.2, 7.2.2.1]
  A9K65_006090: F0F1 ATP synthase subunit delta [K02113]
  A9K65_006110: F0F1 ATP synthase subunit epsilon [K02114]
  A9K65_006100: F0F1 ATP synthase subunit gamma [K02115]
  A9K65_027595: cytochrome c oxidase assembly protein [K02258]
  A9K65_021170: cytochrome c oxidase subunit I [K02274; EC 7.1.1.9]
  A9K65_021780: cytochrome c oxidase subunit I [K02274; EC 7.1.1.9]
  A9K65_027610: cytochrome c oxidase subunit I [K02274; EC 7.1.1.9]
  A9K65_034195: cytochrome c oxidase subunit I [K02274; EC 7.1.1.9]
  A9K65_021785: cytochrome c oxidase subunit II [K02275; EC 7.1.1.9]
  A9K65_027615: cytochrome c oxidase subunit II [K02275; EC 7.1.1.9]
  A9K65_029840: cytochrome c oxidase subunit II [K02275; EC 7.1.1.9]
  A9K65_034190: cytochrome c oxidase subunit II [K02275; EC 7.1.1.9]
  A9K65_021775: hypothetical protein [K02276; EC 7.1.1.9]
  A9K65_027590: cytochrome c oxidase subunit 3 [K02276; EC 7.1.1.9]
  A9K65_034200: cytochrome C oxidase subunit III [K02276; EC 7.1.1.9]
  A9K65_021770: hypothetical protein [K02277; EC 7.1.1.9]
  A9K65_019975: cytochrome o ubiquinol oxidase subunit III [K02299]
  A9K65_033485: cytochrome o ubiquinol oxidase subunit III [K02299]
  A9K65_019970: cytochrome o ubiquinol oxidase subunit IV [K02300]
  A9K65_033490: cytochrome o ubiquinol oxidase subunit IV [K02300]
  A9K65_024370: ribose ABC transporter [K02431; EC 5.1.3.29]
  A9K65_027210: transporter [K02431; EC 5.1.3.29]
  A9K65_021255: hypothetical protein [K02638]
  A9K65_011715: lipopolysaccharide heptosyltransferase I [K02841; EC 2.4.99.23]
  A9K65_011720: lipopolysaccharide heptosyltransferase II [K02843; EC 2.4.99.24]
  A9K65_017045: peptidoglycan glycosyltransferase [K03587; EC 3.4.16.4]
  A9K65_007040: monofunctional biosynthetic peptidoglycan transglycosylase [K03814; EC 2.4.99.28]
  A9K65_019800: FAD-dependent oxidoreductase [K03885; EC 1.6.5.9]
  A9K65_008965: penicillin-binding protein [K05366; EC 2.4.99.28, 3.4.16.4]
  A9K65_019190: penicillin-binding protein [K05366; EC 2.4.99.28, 3.4.16.4]
  A9K65_026920: penicillin-binding protein [K05366; EC 2.4.99.28, 3.4.16.4]
  A9K65_016665: penicillin-binding protein 1C [K05367; EC 2.4.99.28]
  A9K65_002610: penicillin-binding protein [K07258; EC 3.4.16.4]
  A9K65_020360: D-alanyl-D-alanine carboxypeptidase [K07258; EC 3.4.16.4]
  A9K65_022285: D-alanyl-D-alanine carboxypeptidase [K07258; EC 3.4.16.4]
  A9K65_000330: cytochrome c family protein [K08738]
  A9K65_011140: cytochrome C [K08738]
  A9K65_021195: cytochrome c family protein [K08738]
  A9K65_021355: hypothetical protein [K08738]
  A9K65_023765: cytochrome C [K08738]
  A9K65_034180: amino acid ABC transporter substrate-binding protein [K16254]
  A9K65_032100: ceramide glucosyltransferase [K29114; EC 2.4.1.-]
  A9K65_011310: alpha-hydroxy-acid oxidizing enzyme [K29125; EC 1.1.5.15]
  lldD (A9K65_013180): alpha-hydroxy-acid oxidizing enzyme [K29125; EC 1.1.5.15]

[Modules complete in this genome]
  Valine/isoleucine biosynthesis, pyruvate => valine / 2-oxobutanoate => isoleucine (M00019)
  Serine biosynthesis, glycerate-3P => serine (M00020)
  Cysteine biosynthesis, serine => cysteine (M00021)
  Shikimate pathway, phosphoenolpyruvate + erythrose-4P => chorismate (M00022)
  Tryptophan biosynthesis, chorismate => tryptophan (M00023)
  Tetrahydrofolate biosynthesis, GTP => THF (M00126)
  Histidine biosynthesis, PRPP => histidine (M00026)
  Ornithine biosynthesis, glutamate => ornithine (M00028)
  Methionine degradation (M00035)
  Pyrimidine degradation, uracil => beta-alanine, thymine => 3-aminoisobutanoate (M00046)
  De novo purine biosynthesis, PRPP + glutamine => IMP (M00048)
  Adenine ribonucleotide biosynthesis, IMP => ADP,ATP (M00049)
  Guanine ribonucleotide biosynthesis, IMP => GDP,GTP (M00050)
  Pyrimidine ribonucleotide biosynthesis, UMP => UDP/UTP,CDP/CTP (M00052)
  Cytochrome c oxidase, cbb3-type (M00156)
  Polyamine biosynthesis, arginine => ornithine => putrescine (M00134)
  beta-Oxidation, acyl-CoA synthesis (M00086)
  GABA biosynthesis, eukaryotes, putrescine => GABA (M00135)
  Glucuronate degradation, glucuronate => pyruvate + glyceraldehyde-3P (M00061)
  ADP-LDmanHep biosynthesis, sedoheptulose-7P => ADP-LDmanHep (M00064)
  C1-unit interconversion, prokaryotes (M00140)
  Cysteine biosynthesis, homocysteine + serine => cysteine (M00338)
  Histidine degradation, histidine => N-formiminoglutamate => glutamate (M00045)
  NADH:quinone oxidoreductase, prokaryotes (M00144)
  Succinate dehydrogenase, prokaryotes (M00149)
  Citrate cycle, first carbon oxidation, oxaloacetate => 2-oxoglutarate (M00010)
  Citrate cycle, second carbon oxidation, 2-oxoglutarate => oxaloacetate (M00011)
  Glyoxylate cycle (M00012)
  Glycolysis, core module involving three-carbon compounds (M00002)
  Gluconeogenesis, oxaloacetate => fructose-6P (M00003)
  Pentose phosphate pathway (Pentose phosphate cycle) (M00004)
  PRPP biosynthesis, ribose-5P => PRPP (M00005)
  Pentose phosphate pathway, oxidative phase, glucose-6P => ribulose-5P (M00006)
  Glycolysis (Embden-Meyerhof pathway), glucose => pyruvate (M00001)
  NAD biosynthesis, aspartate => quinolinate => NAD (M00115)
  Glutathione biosynthesis, glutamate => glutathione (M00118)
  Pentose phosphate pathway, non-oxidative phase, fructose-6P => ribose-5P (M00007)
  Entner-Doudoroff pathway, glucose-6P => glyceraldehyde-3P + pyruvate (M00008)
  Citrate cycle (TCA cycle, Krebs cycle) (M00009)
  Proline biosynthesis, glutamate => proline (M00015)
  Lysine biosynthesis, succinyl-DAP pathway, aspartate => lysine (M00016)
  Threonine biosynthesis, aspartate => homoserine => threonine (M00018)
  Coenzyme A biosynthesis, pantothenate => CoA (M00120)
  Biotin biosynthesis, pimeloyl-ACP/CoA => biotin (M00123)
  Propanoyl-CoA metabolism, propanoyl-CoA => succinyl-CoA (M00741)
  Cytochrome bc1 complex respiratory unit (M00151)
  Cytochrome c oxidase, prokaryotes (M00155)
  UDP-Glc biosynthesis, Glc => UDP-Glc (M00549)
  Galactonate degradation, De Ley-Doudoroff pathway, galactonate => glycerate-3P (M00552)
  Betaine biosynthesis, choline => betaine (M00555)
  Glycine cleavage system (M00621)
  Cytochrome o ubiquinol oxidase (M00417)
  Assimilatory nitrate reduction, nitrate => ammonia (M00531)
  Isoleucine biosynthesis, threonine => 2-oxobutanoate => isoleucine (M00570)
  F-type ATPase, prokaryotes and chloroplasts (M00157)
  Leucine biosynthesis, 2-oxoisovalerate => 2-oxoisocaproate (M00432)
  Fatty acid biosynthesis, initiation (M00082)
  Fatty acid biosynthesis, elongation (M00083)
  Pyruvate oxidation, pyruvate => acetyl-CoA (M00307)
  Phosphatidylcholine (PC) biosynthesis, PE => PC (M00091)
  Phosphatidylethanolamine (PE) biosynthesis, PA => PS => PE (M00093)
  Reductive pentose phosphate cycle (Calvin cycle) (M00165)
  CAM (Crassulacean acid metabolism), light (M00169)
  Nitrogen fixation, nitrogen => ammonia (M00175)
  Arginine biosynthesis, ornithine => arginine (M00844)
  dTDP-L-Rha biosynthesis, Glc-1P => dTDP-L-Rha (M00793)
  Glycogen biosynthesis, glucose-1P => glycogen/starch (M00854)
  Lipoic acid biosynthesis, plants and bacteria, octanoyl-ACP => dihydrolipoyl-E2/H (M00881)
  Molybdenum cofactor biosynthesis, GTP => molybdenum cofactor (M00880)
  Betaine degradation, bacteria, betaine => pyruvate (M00975)
  Proline degradation, proline => glutamate (M00970)
  Guanine ribonucleotide degradation, GMP => Urate (M00959)
  Cobalamin biosynthesis, aerobic, uroporphyrinogen III => precorrin 2 => cobyrinate a,c-diamide (M00925)
  UDP-GlcNAc biosynthesis, prokaryotes, Fru-6P => UDP-GlcNAc (M00909)
  Adenine ribonucleotide degradation, AMP => Urate (M00958)
  Ectoine degradation, ectoine => aspartate (M00919)
  UDP-MurNAc biosynthesis, Fru-6P => UDP-MurNAc (M00995)
  PreQ1 biosynthesis, GTP => 7-Aminomethyl-7-deazaguanine (M00988)
  UDP-Xyl/L-Ara biosynthesis, UDP-Glc => UDP-Xyl => UDP-L-Ala (M00997)
  UDP-GlcA/GalA biosynthesis, UDP-Glc => UDP-GlcA => UDP-GalA (M00999)
  UDP-Galf biosynthesis, UDP-Glc => UDP-Galf (M01004)

[Related pathways]
  Glycolysis / Gluconeogenesis; Citrate cycle (TCA cycle); Pentose phosphate pathway; Pentose and glucuronate interconversions; Fructose and mannose metabolism; Galactose metabolism; Ascorbate and aldarate metabolism; Fatty acid biosynthesis; Fatty acid degradation; Mycolic acid biosynthesis; Ubiquinone and other terpenoid-quinone biosynthesis; Oxidative phosphorylation; Arginine biosynthesis; Purine metabolism; Pyrimidine metabolism; Alanine, aspartate and glutamate metabolism; Glycine, serine and threonine metabolism; Monobactam biosynthesis; Cysteine and methionine metabolism; Valine, leucine and isoleucine degradation; Valine, leucine and isoleucine biosynthesis; Lysine biosynthesis; Lysine degradation; Arginine and proline metabolism; Carbapenem biosynthesis; Histidine metabolism; Tyrosine metabolism; Phenylalanine metabolism; Chlorocyclohexane and chlorobenzene degradation; Benzoate degradation; Fluorobenzoate degradation; Tryptophan metabolism; Phenylalanine, tyrosine and tryptophan biosynthesis; Novobiocin biosynthesis; Phenazine biosynthesis; beta-Alanine metabolism; Taurine and hypotaurine metabolism; Phosphonate and phosphinate metabolism; Selenocompound metabolism; Cyanoamino acid metabolism; D-Amino acid metabolism; Glutathione metabolism; Starch and sucrose metabolism; Amino sugar and nucleotide sugar metabolism; Streptomycin biosynthesis; Polyketide sugar unit biosynthesis; Acarbose and validamycin biosynthesis; Lipopolysaccharide biosynthesis; Biosynthesis of various nucleotide sugars; Exopolysaccharide biosynthesis; Peptidoglycan biosynthesis; Teichoic acid biosynthesis; Glycerolipid metabolism; Inositol phosphate metabolism; Glycerophospholipid metabolism; Sphingolipid metabolism; Pyruvate metabolism; Dioxin degradation; Xylene degradation; Toluene degradation; Chloroalkane and chloroalkene degradation; Naphthalene degradation; Aminobenzoate degradation; Glyoxylate and dicarboxylate metabolism; Propanoate metabolism; Styrene degradation; Butanoate metabolism; C5-Branched dibasic acid metabolism; One carbon pool by folate; Methane metabolism; Carbon fixation by Calvin cycle; Other carbon fixation pathways; Thiamine metabolism; Riboflavin metabolism; Vitamin B6 metabolism; Nicotinate and nicotinamide metabolism; Pantothenate and CoA biosynthesis; Biotin metabolism; Lipoic acid metabolism; Folate biosynthesis; Atrazine degradation; Porphyrin metabolism; Terpenoid backbone biosynthesis; Carotenoid biosynthesis; Pinene, camphor and geraniol degradation; Nitrogen metabolism; Sulfur metabolism; Caprolactam degradation; Steroid degradation; Biosynthesis of various other secondary metabolites; Biosynthesis of various plant secondary metabolites; Biosynthesis of unsaturated fatty acids
